One subsystem of RECON1 (zakandrewking/Theseus), a genome-scale metabolic model of Homo sapiens: 3 reactions and 9 genes.

- Butanoyl-CoA + FAD => Crotonoyl-CoA + FADH2 in the mitochondrion. acyl-CoA dehydrogenase (butanoyl-CoA), mitochondrial (EC 1.3.3.6, 1.3.8.1, 1.3.8.7), encoded by ACAD8 or ACADM or ACADSB or ACAD9 or ACAD10 or ACAD11 or ACADS.
- Crotonoyl-CoA + H2O <=> (R)-3-Hydroxybutanoyl-CoA in the mitochondrion. 3-hydroxybutyryl-CoA dehydratase, mitochondrial (EC 4.2.1.55), encoded by ECHDC2.
- (R)-3-Hydroxybutanoate + NAD+ <=> Acetoacetate + H+ + NADH in the mitochondrion. (R)-3-Hydroxybutanoate:NAD+ oxidoreductase (EC 1.1.1.30), encoded by BDH1 or BDH1 or BDH1.

Genes: ECHDC2, ACAD8, ACADM, ACADSB, ACAD9, ACAD10, ACAD11, ACADS, BDH1

Subsystem: Butanoate Metabolism